Cardiolipin Biosynthesis CL(18:4(6Z,9Z,12Z,15Z)/22:6(4Z,7Z,10Z,13Z,16Z,19Z)/20:5(5Z,8Z,11Z,14Z,17Z)/20:2(11Z,14Z)) (SMP0256001)

Organism: Homo sapiens
Category: Metabolite Pathway / Metabolic

Description:
Cardiolipin (CL) is an important component of the inner mitochondrial membrane where it constitutes about 20% of the total lipid composition. It is essential for the optimal function of numerous enzymes that are involved in mitochondrial energy metabolism (Wikipedia). Cardiolipin biosynthesis occurs mainly in the mitochondria, but there also exists an alternative synthesis route for CDP-diacylglycerol that takes place in the endoplasmic reticulum. This second route may supplement this pathway. All membrane-localized enzymes are coloured dark green in the image. First, dihydroxyacetone phosphate (or glycerone phosphate) from glycolysis is used by the cytosolic enzyme glycerol-3-phosphate dehydrogenase [NAD(+)] to synthesize sn-glycerol 3-phosphate. Second, the mitochondrial outer membrane enzyme glycerol-3-phosphate acyltransferase esterifies an acyl-group to the sn-1 position of sn-glycerol 3-phosphate to form 1-acyl-sn-glycerol 3-phosphate (lysophosphatidic acid or LPA). Third, the enzyme 1-acyl-sn-glycerol-3-phosphate acyltransferase converts LPA into phosphatidic acid (PA or 1,2-diacyl-sn-glycerol 3-phosphate) by esterifying an acyl-group to the sn-2 position of the glycerol backbone. PA is then transferred to the inner mitochondrial membrane to continue cardiolipin synthesis. Fourth, magnesium-dependent phosphatidate cytidylyltransferase catalyzes the conversion of PA into CDP-diacylglycerol. Fifth, CDP-diacylglycerol--glycerol-3-phosphate 3-phosphatidyltransferase synthesizes phosphatidylglycerophosphate (PGP). Sixth, phosphatidylglycerophosphatase and protein-tyrosine phosphatase dephosphorylates PGP to form phosphatidylglycerol (PG). Last, cardiolipin synthase catalyzes the synthesis of cardiolipin by transferring a phosphatidyl group from a second CDP-diacylglycerol to PG. It requires a divalent metal cation cofactor.

Reactions among these elements:
1. Dihydroxyacetone phosphate + NADH => Glycerol 3-phosphate + NAD; catalysed by Glycerol-3-phosphate dehydrogenase [NAD(+)], cytoplasmic (GPD1)
2. Stearidonoyl-CoA + Glycerol 3-phosphate => Coenzyme A + LysoPA(18:4(6Z,9Z,12Z,15Z)/0:0); catalysed by Glycerol-3-phosphate acyltransferase (GPAM)
3. LysoPA(18:4(6Z,9Z,12Z,15Z)/0:0) + Docosahexaenoyl-CoA => Coenzyme A + PA(18:4(6Z,9Z,12Z,15Z)/22:6(4Z,7Z,10Z,13Z,16Z,19Z)); catalysed by 1-Acyl-sn-glycerol-3-phosphate acyltransferase epsilon

Proteins:
Glycerol-3-phosphate dehydrogenase [NAD(+)], cytoplasmic (GPD1, P21695); 1-Acyl-sn-glycerol-3-phosphate acyltransferase epsilon (AGPAT5, Q9NUQ2); Phosphatidate cytidylyltransferase 2 (CDS2, O95674); CDP-diacylglycerol--glycerol-3-phosphate 3-phosphatidyltransferase, mitochondrial (PGS1, Q32NB8); Phosphatidylglycerophosphatase and protein-tyrosine phosphatase 1 (PTPMT1, Q8WUK0); Cardiolipin synthase (CRLS1, Q9UJA2); Glycerol-3-phosphate acyltransferase

Genes in the diagram:
GPAM

Metabolites:
Coenzyme A; Cytidine monophosphate; Cytidine triphosphate; Dihydroxyacetone phosphate; Docosahexaenoyl-CoA; Glycerol 3-phosphate; Hydrogen Ion; LysoPA(18:4(6Z,9Z,12Z,15Z)/0:0); NAD; NADH; PA(18:4(6Z,9Z,12Z,15Z)/22:6(4Z,7Z,10Z,13Z,16Z,19Z)); PG(16:0/16:0); Phosphate; Pyrophosphate; Stearidonoyl-CoA; Water

References:
PMID 16678169, PMID 21173190, PMID 22409430, PMID 16460752, PMID 24549054, PMID 7772607, PMID 14702039, PMID 17974005